One subsystem of 747.973 (emmamglass/Bacterial_Pathogens_GENRE_Database), a genome-scale metabolic model of Pasteurella multocida: 17 reactions and 12 genes.
The model file names no subsystems; reactions are grouped by the subsystem or pathway that their identifiers have in BiGG, VMH, KEGG or MetaCyc, so a group may be only a fragment of its pathway.
Gene identifiers with a prefix, such as lhk:LHK_02491, appear to be sequence matches in KEGG and can belong to other species.

1. (S)-2-acetolactate pyruvate-lyase (carboxylating), EC 2.2.1.6, 4.1.3.18
   2 Pyruvate + H+ => CO2 + (2S)-2-hydroxy-2-methyl-3-oxobutanoate  (cytosol)
   Genes: pdag:4362423_01063 or pdag:4362423_01663 or pdag:4362423_01064 or pdag:4362423_01664

2. (R)-2,3-Dihydroxy-3-methylbutanoate:NADP+ oxidoreductase (isomerizing), EC 1.1.1.86
   NADPH + H+ + (2S)-2-hydroxy-2-methyl-3-oxobutanoate <=> NADP + (2R)-2,3-dihydroxy-3-methylbutanoate  (cytosol)
   Genes: pdag:4362423_01604

3. (R)-2,3-Dihydroxy-3-methylbutanoate hydro-lyase, EC 4.2.1.9
   (2R)-2,3-dihydroxy-3-methylbutanoate => H2O + 3-Methyl-2-oxobutanoate  (cytosol)
   Genes: pdag:4362423_01667

4. Valine--Pyruvate Aminotransferase, EC 2.6.1.66
   Pyruvate + L-Valine <=> L-Alanine + 3-Methyl-2-oxobutanoate  (cytosol)
   Genes: lhk:LHK_02491 or pdag:4362423_00348

5. 2-Isopropylmalate Synthase, EC 2.3.3.13, 4.1.3.12
   H2O + Acetyl-CoA + 3-Methyl-2-oxobutanoate => CoA + H+ + 2-Isopropylmalate  (cytosol)
   Genes: pdag:4362423_00120

6. Isopropylmalate Isomerase, EC 4.2.1.33
   2-Isopropylmalate <=> H2O + 2-Isopropylmaleate  (cytosol)
   Genes: pdag:4362423_00117 or pdag:4362423_00118

7. Isopropylmalate Isomerase, EC 4.2.1.33
   3-Isopropylmalate <=> 2-Isopropylmaleate + H2O  (cytosol)
   Genes: pdag:4362423_00117 or pdag:4362423_00118

8. (S)-2-Acetolactate methylmutase, EC 1.1.1.86, 5.4.99.3
   (2S)-2-hydroxy-2-methyl-3-oxobutanoate <=> 2-Oxo-3-hydroxyisovalerate  (cytosol)
   Genes: pdag:4362423_01604

9. (R)-2,3-Dihydroxy-3-methylbutanoate:NADP+ oxidoreductase, EC 1.1.1.86
   NADP + 2,3-Dihydroxy-isovalerate <=> NADPH + H+ + 2-Oxo-3-hydroxyisovalerate  (cytosol)
   Genes: pdag:4362423_01604

10. (R)-2-Methylmalate Hydro-Lyase, EC 4.2.1.35
   D-Citramalate <=> H2O + Citraconate  (cytosol)
   Genes: pdag:4362423_00117 or pdag:4362423_00118

11. 2-methylmaleate hydratase
   Citraconate + H2O <=> D-erythro-3-Methylmalate  (cytosol)
   Genes: pdag:4362423_00117 or pdag:4362423_00118

12. (2R,3S)-3-methylmalate:NAD+ oxidoreductase, EC 1.1.1.85
   NAD + D-erythro-3-Methylmalate => NADH + CO2 + 2-Oxobutyrate  (cytosol)
   Genes: pdag:4362423_00119

13. Acetolactate Synthase, EC 2.2.1.6
   Pyruvate + H+ + 2-Oxobutyrate <=> CO2 + 2-Aceto-2-hydroxybutanoate  (cytosol)
   Genes: pdag:4362423_01063 or pdag:4362423_01663 or pdag:4362423_01064 or pdag:4362423_01664

14. (S)-2-Aceto-2-hydroxybutanoate:NADP+ oxidoreductase (isomerizing), EC 1.1.1.86, 5.4.99.3
   2-Aceto-2-hydroxybutanoate <=> (R)-3-Hydroxy-3-methyl-2-oxopentanoate  (cytosol)
   Genes: pdag:4362423_01604

15. (R)-2,3-Dihydroxy-3-methylpentanoate:NADP+ oxidoreductase, EC 1.1.1.86
   NADP + 2,3-Dihydroxy-3-methylvalerate <=> NADPH + H+ + (R)-3-Hydroxy-3-methyl-2-oxopentanoate  (cytosol)
   Genes: pdag:4362423_01604

16. (2R,3S)-3-isopropylmalate:NAD+ oxidoreductase, EC 1.1.1.85
   NAD + 3-Isopropylmalate <=> 2-isopropyl-3-oxosuccinate + NADH + H+  (cytosol)
   Genes: pdag:4362423_00119

17. Dihydroxy-Acid Dehydratase, EC 4.2.1.9
   2,3-Dihydroxy-3-methylvalerate => H2O + 3MOP  (cytosol)
   Genes: pdag:4362423_01667

Genes: pdag:4362423_01063, pdag:4362423_01663, pdag:4362423_01064, pdag:4362423_01664, lhk:LHK_02491, pdag:4362423_00348, pdag:4362423_00117, pdag:4362423_00118, pdag:4362423_00119, pdag:4362423_01667, pdag:4362423_01604, pdag:4362423_00120

Subsystem: Valine, leucine and isoleucine biosynthesis